One subsystem of Path2Models BMID000000142288, a genome-scale metabolic model of Riemerella anatipestifer RA-CH-1: 1 reaction and 1 gene.
The model assigns no subsystems; reactions are grouped by the KEGG pathway of their KEGG reaction, so a group may be only a fragment of its pathway. Arrows are two-way because the pipeline did not curate directions.

- chorismate(2-) <=> isochorismate(2-) in the intracellular. chorismate hydroxymutase (EC 5.4.4.2, 5.4.99.6), encoded by B739_0166.

Subsystem: Biosynthesis of siderophore group nonribosomal peptides